SRR9220462.asm1 (Gibbons-Lab/2021_microbiome_course_data): Selenoamino acid metabolism
Organism: an organism or community that the file does not name
4 reactions and 4 genes.
The model file names no subsystems; reactions are grouped by the subsystem or pathway that their identifiers have in BiGG, VMH, KEGG or MetaCyc, so a group may be only a fragment of its pathway.

reaction | equation | compartment | EC | gene rule | PMID
Selenate adenylyltransferase | ATP + H+ + Selenate -> Adenylylselenate + Diphosphate | cytosol | 2.7.7.4 | k141_137_43 and k141_137_44 | -
Adenylyl-selenate kinase | Adenylylselenate + ATP -> 3'-Phosphoadenylylselenate + ADP + H+ | cytosol | 2.7.1.25 | k141_137_43 and k141_137_44 | -
O3-Acetyl-L-serine acetate-lyase (adding hydrogen sulfide), cytosol | O-Acetyl-L-serine + Selenide -> Acetate + Selenocysteine | cytosol | 2.5.1.47 | k141_153_4 | -
Selenocysteine lyase (nadph) | NADPH + Selenocysteine -> L-Alanine + NADP+ + Selenide | cytosol | - | k141_119_22 | -